ecModel_batch (SysBioChalmers/EnzymeConstrained_humanModels): genome-scale metabolic model of Homo sapiens
File ecModel_batch.mat in the GitHub repository SysBioChalmers/EnzymeConstrained_humanModels.
Automatically generated model for BRCA_permissive

The model has 33852 reactions, 12726 metabolites and 2901 genes. Metabolites by compartment: cytosol 3814, extracellular 3643, mitochondria 1503, boundary 1002, endoplasmic reticulum 1001, peroxisome 742, lysosome 434, Golgi apparatus 412, nucleus 174, inner mitochondria 1.

Subsystems (reactions, genes):
- Transport reactions: 5260, 523
- Reactions with no subsystem: 2530, 2530
- Exchange/demand reactions: 2074, 15
- Leukotriene metabolism: 2073, 202
- Estrogen metabolism: 1383, 60
- Fatty acid activation (cytosolic): 1286, 17
- Fatty acid oxidation: 1254, 59
- Fatty acid activation (endoplasmic reticular): 1094, 11
- Arachidonic acid metabolism: 979, 100
- Purine metabolism: 601, 136
- Metabolism of xenobiotics by cytochrome P450: 514, 97
- Nucleotide metabolism: 499, 121
- Isolated: 481, 461
- Phenylalanine, tyrosine and tryptophan biosynthesis: 478, 118
- Vitamin E metabolism: 467, 54
- Carnitine shuttle (cytosolic): 442, 3
- Carnitine shuttle (mitochondrial): 425, 8
- Beta oxidation of even-chain fatty acids (mitochondrial): 397, 13
- Pyrimidine metabolism: 386, 73
- Bile acid biosynthesis: 357, 88
- Glycerophospholipid metabolism: 348, 103
- Glycerolipid metabolism: 347, 27
- Keratan sulfate biosynthesis: 342, 22
- Carnitine shuttle (endoplasmic reticular): 311, 7
- Retinol metabolism: 309, 83
- Drug metabolism: 299, 37
- Prostaglandin biosynthesis: 282, 36
- Linoleate metabolism: 275, 51
- Omega-3 fatty acid metabolism: 264, 52
- Keratan sulfate degradation: 261, 13
- Sphingolipid metabolism: 240, 123
- N-glycan metabolism: 230, 67
- Miscellaneous: 213, 60
- Lysine metabolism: 207, 53
- Protein modification: 207, 205
- Arginine and proline metabolism: 202, 47
- Inositol phosphate metabolism: 197, 67
- Steroid metabolism: 184, 80
- Glycolysis / Gluconeogenesis: 182, 79
- Beta oxidation of even-chain fatty acids (peroxisomal): 178, 9
- Glycine, serine and threonine metabolism: 175, 47
- Tricarboxylic acid cycle and glyoxylate/dicarboxylate metabolism: 173, 44
- Acylglycerides metabolism: 168, 39
- Omega-6 fatty acid metabolism: 164, 38
- Chondroitin / heparan sulfate biosynthesis: 161, 44
- Beta oxidation of unsaturated fatty acids (n-9) (peroxisomal): 155, 9
- Beta oxidation of odd-chain fatty acids (mitochondrial): 145, 12
- Chondroitin sulfate degradation: 139, 17
- Formation and hydrolysis of cholesterol esters: 136, 3
- Eicosanoid metabolism: 134, 34
- Pyruvate metabolism: 133, 47
- Valine, leucine, and isoleucine metabolism: 133, 39
- Glycosphingolipid metabolism: 131, 68
- Starch and sucrose metabolism: 128, 28
- Fatty acid biosynthesis (unsaturated): 126, 15
- Propanoate metabolism: 125, 45
- Folate metabolism: 120, 21
- Pentose phosphate pathway: 105, 29
- Tyrosine metabolism: 103, 33
- Beta oxidation of poly-unsaturated fatty acids (mitochondrial): 98, 11
- Histidine metabolism: 97, 36
- Oxidative phosphorylation: 95, 98
- Beta oxidation of unsaturated fatty acids (n-9) (mitochondrial): 93, 14
- Cysteine and methionine metabolism: 91, 40
- Fatty acid elongation (even-chain): 90, 15
- Androgen metabolism: 86, 23
- Protein degradation: 83, 21
- Beta oxidation of di-unsaturated fatty acids (n-6) (mitochondrial): 81, 16
- Fatty acid biosynthesis: 79, 12
- Beta oxidation of phytanic acid (peroxisomal): 79, 22
- Glycosylphosphatidylinositol (GPI)-anchor biosynthesis: 78, 24
- Blood group biosynthesis: 78, 16
- Glycosphingolipid biosynthesis-lacto and neolacto series: 77, 24
- Nicotinate and nicotinamide metabolism: 77, 40
- Beta oxidation of unsaturated fatty acids (n-7) (mitochondrial): 76, 14
- Alanine, aspartate and glutamate metabolism: 75, 34
- Beta oxidation of di-unsaturated fatty acids (n-6) (peroxisomal): 75, 9
- Vitamin D metabolism: 74, 10
- Galactose metabolism: 74, 28
- Biopterin metabolism: 67, 8
- O-glycan metabolism: 63, 33
- Cholesterol metabolism: 63, 27
- Aminoacyl-tRNA biosynthesis: 56, 38
- Glycosphingolipid biosynthesis-ganglio series: 56, 23
- Fructose and mannose metabolism: 54, 26
- Fatty acid elongation (odd-chain): 52, 15
- Pantothenate and CoA biosynthesis: 51, 11
- Bile acid recycling: 50, 8
- Ether lipid metabolism: 50, 36
- Metabolism of other amino acids: 48, 20
- Fatty acid biosynthesis (even-chain): 47, 5
- Beta oxidation of branched-chain fatty acids (mitochondrial): 46, 10
- Cholesterol biosynthesis 1 (Bloch pathway): 46, 19
- Amino sugar and nucleotide sugar metabolism: 44, 25
- Serotonin and melatonin biosynthesis: 44, 25
- Heparan sulfate degradation: 37, 13
- Glutathione metabolism: 36, 18
- Butanoate metabolism: 34, 19
- Fatty acid desaturation (even-chain): 34, 6
- C5-branched dibasic acid metabolism: 32, 3
- Pool reactions: 30, 18
- Beta oxidation of unsaturated fatty acids (n-7) (peroxisomal): 30, 9
- Cholesterol biosynthesis 3 (Kandustch-Russell pathway): 30, 9
- Fatty acid biosynthesis (odd-chain): 29, 1
- Tryptophan metabolism: 28, 19
- Nitrogen metabolism: 28, 13
- Pentose and glucuronate interconversions: 26, 13
- Glucocorticoid biosynthesis: 24, 6
- Carnitine shuttle (peroxisomal): 22, 7
- Terpenoid backbone biosynthesis: 22, 15
- Porphyrin metabolism: 21, 16
- Artificial: 16, 0
- Beta-alanine metabolism: 16, 8
- Vitamin B12 metabolism: 15, 2
- Vitamin B6 metabolism: 14, 7
- Phosphatidylinositol phosphate metabolism: 13, 7
- Biotin metabolism: 12, 3
- ROS detoxification: 10, 4
- Glycosphingolipid biosynthesis-globo series: 10, 8
- Peptide metabolism: 8, 0
- Riboflavin metabolism: 8, 6
- Phenylalanine metabolism: 8, 3
- Lipoic acid metabolism: 7, 3
- Fatty acid desaturation (odd-chain): 6, 2
- Vitamin A metabolism: 6, 6
- Ascorbate and aldarate metabolism: 5, 3
- Ubiquinone synthesis: 5, 3
- Sulfur metabolism: 5, 4
- Protein assembly: 4, 1
- Cholesterol biosynthesis 2: 3, 2
- Thiamine metabolism: 3, 2
- Artificial reactions: 2, 0
- Heme synthesis: 2, 2
- R group synthesis: 1, 0
- Beta oxidation of odd-chain fatty acids (peroxisomal): 1, 0
- Triacylglycerol synthesis: 1, 1
- Urea cycle: 1, 1
- CoA synthesis: 1, 1
- Exchange and demand reactions: 1, 0